Path2Models BMID000000140757: Pyrimidine metabolism
Organism: Buchnera aphidicola subsp. Acyrthosiphon pisum (strain LL01)
35 reactions and 47 genes.
The model assigns no subsystems; reactions are grouped by the KEGG pathway of their KEGG reaction, so a group may be only a fragment of its pathway. Arrows are two-way because the pipeline did not curate directions.

1. ATP:UMP phosphotransferase, EC 2.7.4.14, 2.7.4.22, 2.7.4.25, 2.7.4.4
   UDP + ADP <=> ATP + UMP(2-)  (intracellular)
   Genes: CWO_01220 or CWO_01615 or CWO_01620

2. orotidine-5'-phosphate carboxy-lyase (UMP-forming), EC 4.1.1.23
   H(+) + orotidine 5'-phosphate(3-) <=> CO(2) + UMP(2-)  (intracellular)
   Genes: CWO_01410 or MetaCyc_BU270_MONOMER

3. (S)-dihydroorotate:fumarate oxidoreductase, EC 1.3.98.1
   orotate + succinate(2-) <=> (S)-dihydroorotate + fumarate(2-)  (intracellular)
   Genes: CWO_01910

4. (S)-dihydroorotate amidohydrolase, EC 3.5.2.3
   H2O + (S)-dihydroorotate <=> H(+) + N-carbamoyl-L-aspartate(2-)  (intracellular)
   Genes: CWO_01745 or MetaCyc_BU334_MONOMER

5. carbamoyl-phosphate:L-aspartate carbamoyltransferase, EC 2.1.3.2
   H(+) + N-carbamoyl-L-aspartate(2-) + phosphate <=> carbamoyl phosphate(2-) + L-aspartate(1-)  (intracellular)
   Genes: CWO_01950 or CWO_01955 or MetaCyc_BU369_MONOMER or MetaCyc_BU370_MONOMER

6. hydrogen-carbonate:L-glutamine amido-ligase (ADP-forming, carbamate-phosphorylating), EC 6.3.5.5
   H2O + 2 ATP + L-glutamine zwitterion + bicarbonate <=> 2 H(+) + carbamoyl phosphate(2-) + 2 ADP + L-glutamate + phosphate  (intracellular)
   Genes: CWO_00715 or CWO_00720 or MetaCyc_BU144_MONOMER or MetaCyc_BU145_MONOMER

7. UTP:L-glutamine amido-ligase (ADP-forming), EC 6.3.4.2
   2 H(+) + CTP(3-) + ADP + L-glutamate + phosphate <=> UTP (3-) + H2O + ATP + L-glutamine zwitterion  (intracellular)
   Genes: CWO_02180 or MetaCyc_BU416_MONOMER

8. UTP:RNA uridylyltransferase, EC 2.7.7.48, 2.7.7.52, 2.7.7.6
   diphosphate(3-) + A 3'-phosphopolynucleotide <=> UTP (3-) + A 3'-phosphopolynucleotide  (intracellular)
   Genes: CWO_00165 or CWO_00170 or CWO_02640

9. polyribonucleotide:phosphate uridylyltransferase, EC 2.7.7.8
   UDP + A 3'-phosphopolynucleotide <=> A 3'-phosphopolynucleotide + phosphate  (intracellular)
   Genes: CWO_01970

10. CTP:RNA cytidylyltransferase (DNA-directed), EC 2.7.7.48, 2.7.7.6
   A 3'-phosphopolynucleotide + CTP(3-) <=> diphosphate(3-) + A 3'-phosphopolynucleotide  (intracellular)
   Genes: CWO_00165 or CWO_00170 or CWO_02640

11. polyribonucleotide:phosphate cytidylyltransferase, EC 2.7.7.8
   CDP + A 3'-phosphopolynucleotide <=> A 3'-phosphopolynucleotide + phosphate  (intracellular)
   Genes: CWO_01970

12. Orotidine-5'-phosphate:diphosphate phospho-alpha-D-ribosyl-transferase, EC 2.4.2.10
   orotate + 5-phosphoribosyl diphosphate <=> diphosphate(3-) + orotidine 5'-phosphate(3-)  (intracellular)
   Genes: CWO_02930 or MetaCyc_BU559_MONOMER

13. Deoxycytidine triphosphate:DNA deoxynucleotidyltransferase (DNA-directed), EC 2.7.7.7
   diphosphate(3-) + DNA <=> dCTP(3-) + DNA  (intracellular)
   Genes: CWO_00055 or CWO_01250 or CWO_01295 or CWO_01865 or CWO_02265 or CWO_02345 or CWO_02550

14. dCTP aminohydrolase, EC 3.5.4.13, 3.5.4.14
   H(+) + H2O + dCTP(3-) <=> NH4(+) + dUTP(3-)  (intracellular)
   Genes: CWO_00525 or MetaCyc_BU108_MONOMER

15. dUTP nucleotidohydrolase, EC 3.6.1.19, 3.6.1.23
   H2O + dUTP(3-) <=> H(+) + diphosphate(3-) + dUMP  (intracellular)
   Genes: CWO_02935 or MetaCyc_BU560_MONOMER

16. ATP:dUMP phosphotransferase, EC 2.7.4.14, 2.7.4.22, 2.7.4.25, 2.7.4.4, 2.7.4.9, 2.7.4.-
   dUDP + ADP <=> dUMP + ATP  (intracellular)
   Genes: CWO_01860

17. 5,10-Methylenetetrahydrofolate:dUMP C-methyltransferase, EC 2.1.1.45
   (6R)-5,10-methylenetetrahydrofolate + dUMP <=> dTMP + dihydrofolate(2-)  (intracellular)
   Genes: CWO_02315 or MetaCyc_BU440_MONOMER

18. ATP:dTMP phosphotransferase, EC 2.7.4.12, 2.7.4.9
   dTDP + ADP <=> dTMP + ATP  (intracellular)
   Genes: CWO_01860 or MetaCyc_BU353_MONOMER

19. deoxythymidine triphosphate:DNA deoxynucleotidyltransferase (DNA-directed), EC 2.7.7.7
   diphosphate(3-) + DNA <=> dTTP(3-) + DNA  (intracellular)
   Genes: CWO_00055 or CWO_01250 or CWO_01295 or CWO_01865 or CWO_02265 or CWO_02345 or CWO_02550

20. ATP:dTDP phosphotransferase, EC 2.7.4.6
   H(+) + dTDP + ATP <=> dTTP(3-) + ADP  (intracellular)
   Genes: MetaCyc_BU484_MONOMER

21. ATP:dUDP phosphotransferase, EC 2.7.4.6
   H(+) + ATP + dUDP <=> dUTP(3-) + ADP  (intracellular)
   Genes: MetaCyc_BU484_MONOMER

22. CTP aminohydrolase, EC 3.5.4.13
   H(+) + H2O + CTP(3-) <=> UTP (3-) + NH4(+)  (intracellular)
   Genes: CWO_00525

23. UTP:ammonia ligase (ADP-forming), EC 6.3.4.2
   2 H(+) + CTP(3-) + ADP + phosphate <=> UTP (3-) + NH4(+) + ATP  (intracellular)
   Genes: CWO_02180

24. ATP:UDP phosphotransferase, EC 2.7.4.6
   H(+) + UDP + ATP <=> UTP (3-) + ADP  (intracellular)
   Genes: MetaCyc_BU484_MONOMER

25. ATP:dCDP phosphotransferase, EC 2.7.4.6
   H(+) + ATP + dCDP <=> dCTP(3-) + ADP  (intracellular)
   Genes: MetaCyc_BU484_MONOMER

26. (S)-dihydroorotate:quinone oxidoreductase, EC 1.3.5.2
   orotate + a quinol <=> a quinone + (S)-dihydroorotate  (intracellular)
   Genes: CWO_01910

27. (S)-dihydroorotate:NAD+ oxidoreductase, EC 1.3.1.14, 1.3.3.2, 1.3.99.11
   H(+) + NADH(2-) + orotate <=> (S)-dihydroorotate + NAD(+)  (intracellular)
   Genes: CWO_01910

28. ATP:CMP phosphotransferase, EC 2.7.4.14, 2.7.4.25, 2.7.4.3
   CDP + ADP <=> ATP + CMP  (intracellular)
   Genes: CWO_01615 or CWO_01620

29. deoxyuridine:orthophosphate 2-deoxy-D-ribosyltransferase, EC 2.4.2.1, 2.4.2.2, 2.4.2.23, 2.4.2.4
   2'-deoxyuridine + phosphate <=> uracil + 2-deoxy-alpha-D-ribose 1-phosphate(2-)  (intracellular)
   Genes: CWO_02845

30. ATP:CDP phosphotransferase, EC 2.7.4.3, 2.7.4.6
   H(+) + CDP + ATP <=> CTP(3-) + ADP  (intracellular)
   Genes: MetaCyc_BU484_MONOMER

31. 2'-Deoxyuridine 5'-diphosphate:oxidized-thioredoxin 2'-oxidoreductase, EC 1.17.4.1
   thioredoxin + UDP <=> thioredoxin disulfide + H2O + dUDP  (intracellular)
   Genes: CWO_00910 or CWO_00915 or MetaCyc_BU178_MONOMER or MetaCyc_BU179_MONOMER

32. NADPH:oxidized-thioredoxin oxidoreductase, EC 1.6.4.5, 1.8.1.9
   H(+) + thioredoxin disulfide + NADPH <=> thioredoxin + NADP(+)  (intracellular)
   Genes: CWO_01640 or MetaCyc_BU314_MONOMER

33. 2'-Deoxycytidine diphosphate:oxidized-thioredoxin 2'-oxidoreductase, EC 1.17.4.1
   thioredoxin + CDP <=> thioredoxin disulfide + H2O + dCDP  (intracellular)
   Genes: CWO_00910 or CWO_00915 or MetaCyc_BU178_MONOMER or MetaCyc_BU179_MONOMER

34. ATP:dCMP phosphotransferase, EC 2.7.4.14, 2.7.4.25, 2.7.4.-
   dCDP + ADP <=> dCMP(2-) + ATP  (intracellular)
   Genes: CWO_01615 or CWO_01620

35. dCDP nucleotidohydrolase, EC 3.6.1.12, 3.6.1.15, 3.6.1.19, 3.6.1.6, 3.6.1.9
   H2O + dCDP <=> H(+) + dCMP(2-) + phosphate  (intracellular)
   Genes: CWO_01615 or CWO_01620